Nocardia_farcinica_IFM_10152_SEED_model (yw595/SEED): Pterin biosynthesis
Organism: Nocardia farcinica IFM 10152
6 reactions and 5 genes.

reaction | equation | compartment | EC | gene rule | PMID
rxn00302: GTP 7,8-8,9-dihydrolase | H2O + GTP → Formamidopyrimidine nucleoside triphosphate | cytosol | 3.5.4.16 | (peg.3081) or (peg.465) | -
rxn03419: Formamidopyrimidine nucleoside triphosphate 7,8-8,9-dihydrolase | H2O + Formamidopyrimidine nucleoside triphosphate ⇌ Formate + H+ + 2,5-Diaminopyrimidine nucleoside triphosphate | cytosol | 3.5.4.16 | (peg.3081) or (peg.465) | -
rxn03421: GTP 7,8-8,9-dihydrolase | 2,5-Diaminopyrimidine nucleoside triphosphate ⇌ 2,5-Diamino-6-(5'-triphosphoryl-3',4'-trihydroxy-2'-oxopentyl)- amino-4-oxopyrimidine | cytosol | 3.5.4.16 | (peg.3081) or (peg.465) | -
rxn03174: 2-Amino-4-hydroxy-6-(erythro-1,2,3-trihydroxypropyl) | 2,5-Diamino-6-(5'-triphosphoryl-3',4'-trihydroxy-2'-oxopentyl)- amino-4-oxopyrimidine → H2O + 7,8-Dihydroneopterin 3'-triphosphate | cytosol | 3.5.4.16 | (peg.3081) or (peg.465) | -
rxn04989: L-phenylalanine,tetrahydrobiopterin:oxygen | O2 + L-Phenylalanine + Tetrahydrobiopterin → L-Tyrosine + 4a-Hydroxytetrahydrobiopterin | cytosol | 1.14.16.1 | peg.980 | -
rxn03236: 4a-hydroxytetrahydrobiopterin hydro-lyase | 4a-Hydroxytetrahydrobiopterin ⇌ H2O + Dihydrobiopterin | cytosol | 4.2.1.96 | (peg.2703) or (peg.4579) | -